Organism: Bos taurus
Category: Metabolic

Description
A triglyceride (TG, triacylglycerol, TAG, or triacylglyceride) is an ester derived from glycerol and three fatty acids. Triglycerides are the main constituents of body fat in humans and other animals, as well as vegetable fat. They are also present in the blood to enable the bidirectional transference of adipose fat and blood glucose from the liver, and are a major component of human skin oils (Wikipedia). De novo biosynthesis of triglycerides is also known as the phosphatidic acid pathway, and it is mainly associated with the liver and adipose tissue. All membrane-localized enzymes are coloured dark green in the image. First, dihydroxyacetone phosphate (or glycerone phosphate) from glycolysis is used by the cytosolic enzyme glycerol-3-phosphate dehydrogenase [NAD(+)] to synthesize sn-glycerol 3-phosphate. Second, the mitochondrial outer membrane enzyme glycerol-3-phosphate acyltransferase esterifies an acyl-group to the sn-1 position of sn-glycerol 3-phosphate to form 1-acyl-sn-glycerol 3-phosphate (lysophosphatidic acid or LPA). The next three steps are localized to the endoplasmic reticulum membrane. The enzyme 1-acyl-sn-glycerol-3-phosphate acyltransferase converts LPA into phosphatidic acid (1,2-diacyl-sn-glycerol 3-phosphate) by esterifying an acyl-group to the sn-2 position of the glycerol backbone. Next, magnesium-dependent phosphatidate phosphatase catalyzes the conversion of phosphatidic acid into diacylglycerol. Last, the enzyme diacylglycerol O-acyltransferase synthesizes triacylglycerol from diacylglycerol and a fatty acyl-CoA.

Proteins
Glycerol-3-phosphate dehydrogenase [NAD(+)], cytoplasmic (GPD1, Q5EA88); Dihydroxyacetone phosphate acyltransferase (GNPAT, A4IF87); Lipin 1 (LPIN1, E1BPE8); Diacylglycerol O-acyltransferase 1 (DGAT1, Q8MK44); 1-acyl-sn-glycerol-3-phosphate acyltransferase alpha (AGPAT1, Q95JH2)

Metabolites
Coenzyme A; DG(18:3(6Z,9Z,12Z)/20:1(11Z)/0:0); Dihydroxyacetone phosphate; Glycerol 3-phosphate; Gondoyl-CoA; Hydrogen Ion; LPA(18:3(6Z,9Z,12Z)/0:0); NAD; NADH; PA(18:3(6Z,9Z,12Z)/20:1(11Z)); Phosphate; TG(18:3(6Z,9Z,12Z)/20:1(11Z)/24:0); Tetracosanoyl-CoA; Water; gamma-Linolenoyl-CoA

Steps
1. NADH + Dihydroxyacetone phosphate + Hydrogen Ion => NAD + Glycerol 3-phosphate; enzyme: Glycerol-3-phosphate dehydrogenase [NAD(+)], cytoplasmic (GPD1)
2. gamma-Linolenoyl-CoA + Glycerol 3-phosphate => Coenzyme A + LPA(18:3(6Z,9Z,12Z)/0:0); enzyme: Dihydroxyacetone phosphate acyltransferase (GNPAT)
3. Transport: LPA(18:3(6Z,9Z,12Z)/0:0) [Mitochondrial Outer Membrane] => LPA(18:3(6Z,9Z,12Z)/0:0) [Endoplasmic Reticulum Membrane]
4. Gondoyl-CoA + LPA(18:3(6Z,9Z,12Z)/0:0) => Coenzyme A + PA(18:3(6Z,9Z,12Z)/20:1(11Z)); enzyme: 1-acyl-sn-glycerol-3-phosphate acyltransferase alpha (AGPAT1)
5. Water + PA(18:3(6Z,9Z,12Z)/20:1(11Z)) => DG(18:3(6Z,9Z,12Z)/20:1(11Z)/0:0) + Phosphate; enzyme: Lipin 1 (LPIN1)
6. DG(18:3(6Z,9Z,12Z)/20:1(11Z)/0:0) + Tetracosanoyl-CoA => Coenzyme A + TG(18:3(6Z,9Z,12Z)/20:1(11Z)/24:0); enzyme: Diacylglycerol O-acyltransferase 1 (DGAT1)

Linked pathways
Glycolysis via Dihydroxyacetone phosphate

References
PMID 8944226

Pathway: De Novo Triacylglycerol Biosynthesis TG(18:3(6Z,9Z,12Z)/20:1(11Z)/24:0) (SMP0075699, PW076715)